One subsystem of AGORA2 Escherichia coli KTE21, a genome-scale metabolic model of Escherichia coli KTE21, version 2.01: 18 reactions and 29 genes.

reaction | equation | compartment | EC | gene rule | PMID
5-Hydroxy-L-Tryptophan Decarboxy-Lyase | 5-hydroxy-L-tryptophan + H+ -> CO2 + Serotonin | cytosol | 4.1.1.28 | WP_001005578.1 or WE9_RS10875 | -
5-Hydroxykynurenamine Decarboxy-Lyase | 5-hydroxykynurenine + H+ -> 5-Hydroxykynurenamine + CO2 | cytosol | 4.1.1.28 | WP_001005578.1 or WE9_RS10875 | -
Acetyl Coenzyme A C-Acetyltransferase | 2 Acetyl-CoA <-> Acetoacetyl-CoA + CoA | cytosol | 2.3.1.9 | (WE9_RS11495 or WE9_RS20120 or WP_000531924.1 or WE9_RS19550 or WP_001521782.1) or (WE9_RS17315 or WP_001521198.1 or WE9_RS19550 or WP_001520879.1 or WE9_RS20120 or WE9_RS11495) | -
anthranilate synthase | chorismate + L-glutamine -> anthranilate + L-glutamate + H+ + Pyruvate | cytosol | 4.1.3.27 | 1169340.3.1891_1.peg or 1169340.3.2828_1.peg | -
anthranilate phosphoribosyltransferase | anthranilate + 5-Phospho-alpha-D-ribose 1-diphosphate -> Diphosphate + N-(5-Phospho-D-ribosyl)anthranilate | cytosol | 2.4.2.18 | 1169340.3.1890_5.peg | -
phosphoribosylanthranilate isomerase | N-(5-Phospho-D-ribosyl)anthranilate <-> 1-(2-Carboxyphenylamino)-1-deoxy-D-ribulose 5-phosphate | cytosol | 5.3.1.24 | 1169340.3.1889_9_6.peg | -
indole-3-glycerol-phosphate synthase | 1-(2-Carboxyphenylamino)-1-deoxy-D-ribulose 5-phosphate + H+ -> C-(3-Indolyl)-glycerol 3-phosphate + CO2 + H2O | cytosol | 4.1.1.48 | 1169340.3.1889_9_6.peg | -
tryptophan synthase (indoleglycerol phosphate) | C-(3-Indolyl)-glycerol 3-phosphate + L-serine -> Glyceraldehyde 3-phosphate + H2O + L-tryptophan | cytosol | 4.2.1.20 | 1169340.3.1887_10.peg or 1169340.3.1888_11.peg | -
(1S,2R)-1-C-(indol-3-yl)glycerol 3-phosphate | C-(3-Indolyl)-glycerol 3-phosphate <-> Glyceraldehyde 3-phosphate + Indole | cytosol | 4.2.1.20 | (WE9_RS01880 and WE9_RS01875) or WE9_RS09825 | -
tryptophan synthase (indole) | Indole + L-serine -> H2O + L-tryptophan | cytosol | 4.2.1.122, 4.2.1.20 | (WE9_RS01875 and WE9_RS01880) or WE9_RS09825 | -
L-Tryptophan Decarboxy-Lyase | H+ + L-tryptophan -> CO2 + Tryptamine | cytosol | 4.1.1.28 | WE9_RS10875 or WP_001005578.1 | -
Tryptophan 2-monooxygenase | O2 + L-tryptophan -> CO2 + H2O + Indole-3-acetamide | cytosol | 1.13.12.3 | - | -
Tryptophanase (L-tryptophan) irreversible | H2O + L-tryptophan -> Indole + Ammonium + Pyruvate | cytosol | - | - | -
anthranilate synthase 2 | chorismate + Ammonium -> anthranilate + H2O + H+ + Pyruvate | cytosol | 4.1.3.27 | (WE9_RS01865 and WE9_RS01860) or (WE9_RS09990 or WP_001521952.1) | -
5-(2-Formylethyl)-4,6-dihydroxypicolinate: NADP+ Oxidoreductase | 5-(beta-Formylethyl)-4,6-dihydroxypicolinate + H2O + NADP+ <-> 5-(beta-Carboxyethyl)-4,6-dihydroxypicolinate + 2 H+ + NADPH | cytosol | - | WP_001289165.1 or WE9_RS13910 or WP_000799956.1 | -
5-(2-Formylethyl)-4,6-dihydroxypicolinate: NAD+ Oxidoreductase | 5-(beta-Formylethyl)-4,6-dihydroxypicolinate + H2O + NAD+ <-> 5-(beta-Carboxyethyl)-4,6-dihydroxypicolinate + 2 H+ + NADH | cytosol | - | WP_000799956.1 or WE9_RS13910 or WP_001289165.1 | -
Catalase | 2 3-hydroxyanthranilate + 4 O2 -> Cinnavalininate + 2 Hydrogen peroxide + 4 H+ + 2 superoxide | cytosol | 1.11.1.6 | WE9_RS10940 or WE9_RS22990 | -
Picolinic Acid Decarboxylase | cis,cis-2-amino-3-(3-oxoprop-1-enyl)but-2-enedioate + H+ -> 2-aminomuconate 6-semialdehyde(1-) + CO2 | cytosol | 4.1.1.45 | WP_001521469.1 | -

Subsystem: Tryptophan metabolism